One subsystem of iETEC_1333 (pascalaldo/bigg_models_data), a genome-scale metabolic model of an organism or community that the file does not name: 6 reactions and 10 genes.

reaction | equation | compartment | EC | gene rule | PMID
glutaminase | H2O + L-Glutamine => L-Glutamate + Ammonium | periplasm | 1.4.1.13, 1.4.7.1, 3.5.1.2 | ETEC_3147 | -
glutamine synthetase | Ammonium + L-Glutamate + ATP => L-Glutamine + ADP + Phosphate + H+ | cytosol | 6.3.1.2 | ETEC_4139 or ETEC_1401 | -
glutaminase | H2O + L-Glutamine => L-Glutamate + Ammonium | cytosol | 1.4.1.13, 1.4.7.1, 3.5.1.2 | ETEC_1844 or ETEC_0537 or ETEC_1594 | -
Glutamate Decarboxylase | L-Glutamate + H+ => CO2 + 4-Aminobutanoate | cytosol | 4.1.1.15 | ETEC_1563 | -
glutamate dehydrogenase (NADP) | L-Glutamate + NADP+ + H2O <=> Ammonium + NADPH + H+ + 2-Oxoglutarate | cytosol | 1.4.1.13, 1.4.1.3, 1.4.1.4 | ETEC_1793 | -
glutamate synthase (NADPH) | L-Glutamine + NADPH + H+ + 2-Oxoglutarate => 2 L-Glutamate + NADP+ | cytosol | 1.4.1.13 | ETEC_3477 and ETEC_3478 | -

Genes: ETEC_4139, ETEC_1401, ETEC_1563, ETEC_1793, ETEC_1844, ETEC_0537, ETEC_1594, ETEC_3147, ETEC_3477, ETEC_3478

Subsystem: Glutamate Metabolism